Lactobacillus animalis strain 381-IL-28 (Tjmoutinho/Lactobacillus): Glutathione metabolism
Organism: Ligilactobacillus animalis
4 reactions and 5 genes.
The model file names no subsystems; reactions are grouped by the subsystem or pathway that their identifiers have in BiGG, VMH, KEGG or MetaCyc, so a group may be only a fragment of its pathway.

reaction | equation | compartment | EC | gene rule | PMID
rxn00650_c: L-cysteinylglycine dipeptidase | H2O + Cys-Gly <=> Glycine + L-Cysteine | cytosol | 3.4.11.1, 3.4.11.2, 3.4.11.23 | 1605_._9_._peg_._1100 or 1605_._9_._peg_._790 | -
rxn00646_c: L-Glutamate:L-cysteine gamma-ligase (ADP-forming) | ATP + L-Glutamate + L-Cysteine => ADP + Phosphate + H+ + gamma-Glutamylcysteine | cytosol | 6.3.2.2 | 1605_._9_._peg_._1336 or 1605_._9_._peg_._1338 | -
rxn00350_c: glutathione gamma-glutamylaminopeptidase | L-Glutamate + Cys-Gly => H2O + GSH | cytosol | 2.3.2.2, 3.4.19.13 | - | -
rxn06060_c: Thiosulfate:thiol sulfurtransferase | 2 GSH + H2S2O3 <=> H+ + Sulfite + Oxidized glutathione + H2S | cytosol | 2.8.1.3 | 1605_._9_._peg_._1561 | -